Cofactor and Prosthetic Group Biosynthesis in Achromobacter xylosoxidans (part 1 of 2)
Subsystem of Achromobacter xylosoxidans GCA_000165835.1 (cristalzucsd/Achromobacter_xylosoxidans), a genome-scale metabolic model of Achromobacter xylosoxidans. It holds 174 reactions and 134 genes.
The model file names no subsystems; reactions are grouped by the subsystem or pathway that their identifiers have in BiGG, VMH, KEGG or MetaCyc, so a group may be only a fragment of its pathway.

1. 3,4-Dihydroxy-2-butanone-4-phosphate synthase, EC 4.1.99.12
   D-Ribulose 5-phosphate -> H+ + 3,4-dihydroxy-2-butanone 4-phosphate + Formate  (cytoplasm)
   Genes: G_ADP18863__46__1 [ADP18863.1] or G_ADP13418__46__1 [ADP13418.1]
   KEGG R07281; MetaNetX MNXR97178

2. Riboflavin synthase, EC 2.5.1.9, 2.5.1.78
   4-(1-D-Ribitylamino)-5-aminouracil + 3,4-dihydroxy-2-butanone 4-phosphate -> 6,7-Dimethyl-8-(1-D-ribityl)lumazine + Phosphate + 2 H2O  (cytoplasm)
   Genes: G_ADP15932__46__1 [ADP15932.1] or G_ADP18862__46__1 [ADP18862.1]
   KEGG R04457; MetaNetX MNXR97501

3. Riboflavin synthase, EC 2.5.1.9
   2 6,7-Dimethyl-8-(1-D-ribityl)lumazine -> 4-(1-D-Ribitylamino)-5-aminouracil + Riboflavin  (cytoplasm)
   Genes: G_ADP15932__46__1 [ADP15932.1]
   Rhea 20773, 20774; KEGG R00066; MetaNetX MNXR103430

4. Riboflavin kinase, EC 2.7.1.26
   ATP + Riboflavin -> H+ + ADP + FMN  (cytoplasm)
   Genes: G_ADP17400__46__1 [ADP17400.1]
   Rhea 14360, 14359; KEGG R00549; MetaNetX MNXR103429

5. FMN adenylyltransferase, EC 2.7.7.2
   H+ + ATP + FMN -> Diphosphate + FAD  (cytoplasm)
   Genes: G_ADP17400__46__1 [ADP17400.1]
   Rhea 17239, 17240; KEGG R00161; MetaNetX MNXR95501

6. FMN reductase, EC 1.5.1.41, 1.5.1.42, 1.5.1.36, 1.5.1.39, 1.5.1.-
   H+ + FMN + NADH -> NAD+ + Reduced FMN  (cytoplasm)
   Genes: G_ADP15476__46__1 [ADP15476.1] or G_ADP13667__46__1 [ADP13667.1]
   Rhea 21620, 21622; KEGG R05705; MetaNetX MNXR99607

7. FMN reductase, EC 1.5.1.38, 1.5.1.39, 1.5.1.-
   H+ + FMN + NADPH -> NADP+ + Reduced FMN  (cytoplasm)
   Genes: G_ADP13667__46__1 [ADP13667.1]
   Rhea 21625, 50759; KEGG R05706; MetaNetX MNXR99597

8. Flavin reductase, EC 1.5.1.41, 1.5.1.30
   H+ + Riboflavin + NADPH -> NADP+ + Reduced riboflavin  (cytoplasm)
   Genes: G_ADP15476__46__1 [ADP15476.1]
   Rhea 19378, 19379; KEGG R05707; MetaNetX MNXR99601

9. Flavin reductase (NAD), EC 1.5.1.41, 1.5.1.36
   H+ + Riboflavin + NADH -> NAD+ + Reduced riboflavin  (cytoplasm)
   Genes: G_ADP15476__46__1 [ADP15476.1]
   Rhea 31458, 31457; KEGG R09750; MetaNetX MNXR99602

10. Glutathione oxidoreductase, EC 1.8.1.7
   H+ + NADPH + Oxidized glutathione <-> 2 Reduced glutathione + NADP+  (cytoplasm)
   Genes: G_ADP15715__46__1 [ADP15715.1]
   Rhea 11740, 11743; KEGG R00115; MetaNetX MNXR100098

11. Formaldehyde glutathione ligase (spontaneous), EC 4.4.1.22
   Reduced glutathione + Formaldehyde <-> Hydroxymethylglutathione  (cytoplasm)
   Genes: none (spontaneous)
   Rhea 22488, 22490; KEGG R06982; MetaNetX MNXR99239

12. Formaldehyde dehydrogenase, EC 1.1.1.284
   NAD+ + Hydroxymethylglutathione <-> H+ + S-Formylglutathione + NADH  (cytoplasm)
   Genes: G_ADP13640__46__1 [ADP13640.1]
   Rhea 19985, 19987; KEGG R06983; MetaNetX MNXR99237

13. S-Formylglutathione hydralase, EC 3.1.2.12
   H2O + S-Formylglutathione -> H+ + Reduced glutathione + Formate  (cytoplasm)
   Genes: G_ADP13569__46__1 [ADP13569.1] or G_ADP13569__46__1 [ADP13569.1]
   Rhea 14963, 14964; KEGG R00527; MetaNetX MNXR104357

14. NAD diphosphatase, EC 3.6.1.22, 3.6.1.9
   NAD+ + H2O -> 2 H+ + NMN + AMP  (cytoplasm)
   Genes: G_ADP14826__46__1 [ADP14826.1]
   Rhea 11802, 11800; KEGG R00103; MetaNetX MNXR101861

15. Nicotinamide-nucleotide amidase, EC 3.5.1.42
   H2O + NMN -> Ammonium + Nicotinate D-ribonucleotide  (cytoplasm)
   Genes: G_ADP18858__46__1 [ADP18858.1]
   Rhea 12402, 12400; KEGG R02322; MetaNetX MNXR101969

16. Hydroxymethylpyrimidine kinase (ATP), EC 2.7.1.49
   ATP + 4-Amino-5-hydroxymethyl-2-methylpyrimidine -> H+ + 4-Amino-2-methyl-5-phosphomethylpyrimidine + ADP  (cytoplasm)
   Genes: G_ADP13863__46__1 [ADP13863.1] or G_ADP13960__46__1 [ADP13960.1]
   MetaNetX MNXR143164

17. Phosphomethylpyrimidine kinase, EC 2.7.4.7
   4-Amino-2-methyl-5-phosphomethylpyrimidine + ATP -> ADP + 2-Methyl-4-amino-5-hydroxymethylpyrimidine diphosphate  (cytoplasm)
   Genes: G_ADP13863__46__1 [ADP13863.1] or G_ADP13960__46__1 [ADP13960.1]
   MetaNetX MNXR143305

18. Thiamine-phosphate diphosphorylase, EC 2.5.1.3
   H+ + 2-Methyl-4-amino-5-hydroxymethylpyrimidine diphosphate + 4-Methyl-5-(2-phosphoethyl)-thiazole -> Diphosphate + Thiamin monophosphate  (cytoplasm)
   Genes: G_ADP13959__46__1 [ADP13959.1]
   Rhea 22328, 22329; KEGG R03223; MetaNetX MNXR104908

19. Thiamine-phosphate kinase, EC 2.7.4.16
   ATP + Thiamin monophosphate -> Thiamine diphosphate + ADP  (cytoplasm)
   Genes: G_ADP18860__46__1 [ADP18860.1]
   Rhea 15913, 15916; KEGG R00617; MetaNetX MNXR104907

20. 2-Methyl-4-amino-5-hydroxymethylpyrimidine diphosphatase
   H2O + 2-Methyl-4-amino-5-hydroxymethylpyrimidine diphosphate -> H+ + 4-Amino-2-methyl-5-phosphomethylpyrimidine + Phosphate  (cytoplasm)
   Genes: G_ADP15818__46__1 [ADP15818.1]
   MetaNetX MNXR142616

21. NAD kinase, EC 2.7.1.23
   NAD+ + ATP -> H+ + ADP + NADP+  (cytoplasm)
   Genes: G_ADP14507__46__1 [ADP14507.1]
   Rhea 18631, 18632; KEGG R00104; MetaNetX MNXR101882

22. Isochorismate synthase, EC 5.4.4.2
   Chorismate -> Isochorismate  (cytoplasm)
   Genes: G_ADP14290__46__1 [ADP14290.1]
   Rhea 18986, 18985; KEGG R01717; MetaNetX MNXR100784

23. Isochorismatase, EC 3.3.2.1
   Isochorismate + H2O -> Pyruvate + 2,3-Dihydro-2,3-dihydroxybenzoate  (cytoplasm)
   Genes: G_ADP13954__46__1 [ADP13954.1] or G_ADP14322__46__1 [ADP14322.1] or G_ADP17556__46__1 [ADP17556.1]
   Rhea 11112, 11115; KEGG R03037; MetaNetX MNXR100785

24. 1-deoxy-D-xylulose 5-phosphate synthase, EC 2.2.1.7
   H+ + Glyceraldehyde 3-phosphate + Pyruvate -> 1-deoxy-D-xylulose 5-phosphate + CO2  (cytoplasm)
   Genes: G_ADP15168__46__1 [ADP15168.1]
   Rhea 12605, 12607; KEGG R05636; MetaNetX MNXR97831

25. 1-deoxy-D-xylulose reductoisomerase, EC 1.1.1.267
   H+ + 1-deoxy-D-xylulose 5-phosphate + NADPH -> 2-C-methyl-D-erythritol 4-phosphate + NADP+  (cytoplasm)
   Genes: G_ADP16127__46__1 [ADP16127.1]
   Rhea 13720, 13717; KEGG R05688; MetaNetX MNXR97830

26. 2-C-methyl-D-erythritol 4-phosphate cytidylyltransferase, EC 2.7.7.60
   H+ + CTP + 2-C-methyl-D-erythritol 4-phosphate -> 4-(cytidine 5'-diphospho)-2-C-methyl-D-erythritol + Diphosphate  (cytoplasm)
   Genes: G_ADP14814__46__1 [ADP14814.1]
   Rhea 13430, 13429; KEGG R05633; MetaNetX MNXR96807

27. 4-(cytidine 5'-diphospho)-2-C-methyl-D-erythritol kinase, EC 2.7.1.148
   4-(cytidine 5'-diphospho)-2-C-methyl-D-erythritol + ATP -> H+ + 2-phospho-4-(cytidine 5'-diphospho)-2-C-methyl-D-erythritol + ADP  (cytoplasm)
   Genes: G_ADP18888__46__1 [ADP18888.1]
   Rhea 18437, 18440; KEGG R05634; MetaNetX MNXR96558

28. 2-C-methyl-D-erythritol 2,4-cyclodiphosphate synthase, EC 4.6.1.12
   2-phospho-4-(cytidine 5'-diphospho)-2-C-methyl-D-erythritol -> 2-C-methyl-D-erythritol 2,4-cyclodiphosphate + CMP  (cytoplasm)
   Genes: G_ADP14815__46__1 [ADP14815.1]
   Rhea 23864, 23867; KEGG R05637; MetaNetX MNXR101424

29. 2C-methyl-D-erythritol 2,4 cyclodiphosphate dehydratase
   2 Flavodoxin reduced + H+ + 2-C-methyl-D-erythritol 2,4-cyclodiphosphate -> H2O + 2 Flavodoxin semi oxidized + 1-hydroxy-2-methyl-2-(E)-butenyl 4-diphosphate  (cytoplasm)
   Genes: G_ADP15497__46__1 [ADP15497.1]
   MetaNetX MNXR101450

30. 1-hydroxy-2-methyl-2-(E)-butenyl 4-diphosphate reductase (dmpp), EC 1.17.1.2
   H+ + 1-hydroxy-2-methyl-2-(E)-butenyl 4-diphosphate + NADH -> NAD+ + H2O + Dimethylallyl diphosphate  (cytoplasm)
   Genes: G_ADP15115__46__1 [ADP15115.1]
   MetaNetX MNXR97524

31. Dimethylallyltranstransferase, EC 2.5.1.1
   Isopentenyl diphosphate + Dimethylallyl diphosphate -> Geranyl diphosphate + Diphosphate  (cytoplasm)
   Genes: G_ADP15167__46__1 [ADP15167.1] or G_ADP19342__46__1 [ADP19342.1]
   Rhea 22410, 22409; KEGG R01658; MetaNetX MNXR97512

32. Geranyltranstransferase, EC 2.5.1.10
   Geranyl diphosphate + Isopentenyl diphosphate -> Diphosphate + Farnesyl diphosphate  (cytoplasm)
   Genes: G_ADP15167__46__1 [ADP15167.1]
   Rhea 19361, 19364; KEGG R02003; MetaNetX MNXR99634

33. Undecaprenyl diphosphate synthase, EC 2.5.1.31
   Farnesyl diphosphate + 8 Isopentenyl diphosphate -> 8 Diphosphate + Undecaprenyl diphosphate  (cytoplasm)
   Genes: G_ADP16125__46__1 [ADP16125.1]
   MetaNetX MNXR105043

34. Heme O synthase, EC 2.5.1.-
   Farnesyl diphosphate + H2O + Protoheme -> Diphosphate + Heme O  (cytoplasm)
   Genes: G_ADP13584__46__1 [ADP13584.1]
   Rhea 28073, 28070; KEGG R07411; MetaNetX MNXR100596

35. Octaprenyl pyrophosphate synthase, EC 2.5.1.90
   Farnesyl diphosphate + 5 Isopentenyl diphosphate -> All-trans-Octaprenyl diphosphate + 5 Diphosphate  (cytoplasm)
   Genes: G_ADP19342__46__1 [ADP19342.1]
   Rhea 27801, 27799; KEGG R09248; MetaNetX MNXR102153

36. Hydroxybenzoate octaprenyltransferase, EC 2.5.1.39
   4-Hydroxybenzoate + All-trans-Octaprenyl diphosphate -> Diphosphate + 3-Octaprenyl-4-hydroxybenzoate  (cytoplasm)
   Genes: G_ADP19626__46__1 [ADP19626.1]
   Rhea 27783, 27785; KEGG R05615; MetaNetX MNXR100566

37. Octaprenyl-hydroxybenzoate decarboxylase, EC 4.1.1.98
   H+ + 3-Octaprenyl-4-hydroxybenzoate -> 2-Octaprenylphenol + CO2  (cytoplasm)
   Genes: G_ADP18431__46__1 [ADP18431.1]
   Rhea 27778, 27780; KEGG R04986; MetaNetX MNXR102201

38. 2-Octaprenylphenol hydroxylase (anaerobic)
   NAD+ + 2 ATP + 2-Octaprenylphenol + 3 H2O -> 3 H+ + 2 ADP + 2 Phosphate + 2-Octaprenyl-6-hydroxyphenol + NADH  (cytoplasm)
   MetaNetX MNXR102204

39. 2-octaprenyl-6-hydroxyphenol methylase, EC 2.1.1.222
   S-Adenosyl-L-methionine + 2-Octaprenyl-6-hydroxyphenol -> H+ + S-Adenosyl-L-homocysteine + 2-Octaprenyl-6-methoxyphenol  (cytoplasm)
   Genes: G_ADP15045__46__1 [ADP15045.1]
   Rhea 27772, 27773; KEGG R04988; MetaNetX MNXR102170

40. 2-octaprenyl-6-methoxyphenol hydroxylase (NADPH)
   H+ + O2 + 2-Octaprenyl-6-methoxyphenol + NADPH -> NADP+ + H2O + 2-Octaprenyl-6-methoxy-1,4-benzoquinol  (cytoplasm)
   Genes: G_ADP14342__46__1 [ADP14342.1]

41. 2-Octaprenyl-6-methoxy-benzoquinol methylase, EC 2.1.1.201
   S-Adenosyl-L-methionine + 2-Octaprenyl-6-methoxy-1,4-benzoquinol -> H+ + S-Adenosyl-L-homocysteine + 2-Octaprenyl-3-methyl-6-methoxy- 1,4-benzoquinol  (cytoplasm)
   Genes: G_ADP13855__46__1 [ADP13855.1]
   Rhea 27774, 27777; MetaNetX MNXR115030

42. 2-Octaprenyl-3-methyl-6-methoxy-1,4-benzoquinol hydroxylase (NADPHl)
   H+ + O2 + NADPH + 2-Octaprenyl-3-methyl-6-methoxy- 1,4-benzoquinol -> NADP+ + 2-Octaprenyl-3-methyl-5-hydroxy-6-methoxy-1,4-benzoquinol + H2O  (cytoplasm)
   Genes: G_ADP13704__46__1 [ADP13704.1]

43. 3-Dimethylubiquinonol 3-methyltransferase, EC 2.1.1.64
   S-Adenosyl-L-methionine + 2-Octaprenyl-3-methyl-5-hydroxy-6-methoxy-1,4-benzoquinol -> H+ + Ubiquinol-8 + S-Adenosyl-L-homocysteine  (cytoplasm)
   Genes: G_ADP15045__46__1 [ADP15045.1]
   Rhea 28682, 28680; MetaNetX MNXR97527

44. 2-Octaprenylphenol hydroxylase (NADPH)
   H+ + O2 + 2-Octaprenylphenol + NADPH -> NADP+ + H2O + 2-Octaprenyl-6-hydroxyphenol  (cytoplasm)
   Genes: G_ADP13704__46__1 [ADP13704.1]

45. 1-hydroxy-2-methyl-2-(E)-butenyl 4-diphosphate reductase (ipdp), EC 1.17.1.2
   H+ + 1-hydroxy-2-methyl-2-(E)-butenyl 4-diphosphate + NADH -> NAD+ + H2O + Isopentenyl diphosphate  (cytoplasm)
   Genes: G_ADP15115__46__1 [ADP15115.1]
   MetaNetX MNXR100874

46. Thiazole phosphate synthesis
   IscS with bound sulfur + H+ + 1-deoxy-D-xylulose 5-phosphate + ATP + Dehydroglycine + NADPH -> Diphosphate + NADP+ + 2 H2O + 4-Methyl-5-(2-phosphoethyl)-thiazole + AMP + IscS sulfur acceptor protein + CO2  (cytoplasm)
   Genes: G_ADP17283__46__1 [ADP17283.1] and G_ADP19360__46__1 [ADP19360.1]
   MetaNetX MNXR104861

47. ISC Cysteine desulfuration
   L-Cysteine + IscS sulfur acceptor protein -> IscS with bound sulfur + L-Alanine  (cytoplasm)
   Genes: G_ADP17283__46__1 [ADP17283.1]
   MetaNetX MNXR100790

48. Alanine transaminase
   Pyridoxal 5'-phosphate + L-Alanine -> Pyridoxamine 5'-phosphate + Pyruvate  (cytoplasm)
   Genes: G_ADP13397__46__1 [ADP13397.1] or G_ADP14920__46__1 [ADP14920.1] or G_ADP14029__46__1 [ADP14029.1]
   Rhea 30025, 30026; MetaNetX MNXR95699

49. Pyridoxamine 5'-phosphate oxidase, EC 1.4.3.5
   O2 + Pyridoxamine 5'-phosphate + H2O -> Pyridoxal 5'-phosphate + Ammonium + Hydrogen peroxide  (cytoplasm)
   Genes: G_ADP14274__46__1 [ADP14274.1]
   Rhea 15818, 15819; KEGG R00277; MetaNetX MNXR103355

50. D-alanine transaminase
   Pyridoxal 5'-phosphate + D-Alanine -> Pyridoxamine 5'-phosphate + Pyruvate  (cytoplasm)
   Genes: G_ADP14029__46__1 [ADP14029.1] or G_ADP13397__46__1 [ADP13397.1] or G_ADP14920__46__1 [ADP14920.1]
   Rhea 28565, 28562; KEGG R01147; MetaNetX MNXR95697

51. Hypothetical enyme, EC 3.1.3.74
   Pyridoxamine 5'-phosphate + H2O -> Pyridoxamine + Phosphate  (cytoplasm)
   Genes: G_ADP19451__46__1 [ADP19451.1]
   Rhea 25135, 25138; KEGG R02494; MetaNetX MNXR100763

52. Pyridoxal 5-phosphate phosphatase, EC 3.1.3.74
   Pyridoxal 5'-phosphate + H2O -> Phosphate + Pyridoxal  (cytoplasm)
   Genes: G_ADP19451__46__1 [ADP19451.1]
   Rhea 20536, 20535; KEGG R00173; MetaNetX MNXR103368

53. 8-amino-7-oxononanoate synthase, EC 2.3.1.47
   Pimeloyl-[acyl-carrier protein] + L-Alanine -> 8-Amino-7-oxononanoate + CO2 + Acyl carrier protein  (cytoplasm)
   Genes: G_ADP17686__46__1 [ADP17686.1]
   KEGG R10124; MetaNetX MNXR95855

54. Adenosylmethionine-8-amino-7-oxononanoate transaminase, EC 2.6.1.62
   S-Adenosyl-L-methionine + 8-Amino-7-oxononanoate <-> 7,8-Diaminononanoate + S-Adenosyl-4-methylthio-2-oxobutanoate  (cytoplasm)
   Genes: G_ADP17685__46__1 [ADP17685.1]
   Rhea 16863, 16861; KEGG R03231; MetaNetX MNXR95806

55. Dethiobiotin synthase, EC 6.3.3.3
   ATP + 7,8-Diaminononanoate + CO2 -> 3 H+ + ADP + Phosphate + Dethiobiotin  (cytoplasm)
   Genes: G_ADP17688__46__1 [ADP17688.1]
   Rhea 15807, 15808; KEGG R03182; MetaNetX MNXR97180

56. Biotin synthase
   S-Adenosyl-L-methionine + [2Fe-2S] iron-sulfur cluster + Dethiobiotin -> H+ + L-Methionine + 5'-Deoxyadenosine + [2Fe-1S] desulfurated iron-sulfur cluster + Biotin  (cytoplasm)
   Genes: G_ADP18474__46__1 [ADP18474.1]
   MetaNetX MNXR96344

57. SUF [2Fe-2S] regeneration
   SufSE with bound sulfur + ATP + H2O + [2Fe-1S] desulfurated iron-sulfur cluster + SufBCD scaffold complex -> 5 H+ + SufBCD with bound [2Fe-2S] cluster + ADP + Phosphate + SufSE sulfur acceptor complex  (cytoplasm)
   Genes: G_ADP18563__46__1 [ADP18563.1]
   MetaNetX MNXR104149

58. SUF [2Fe-2S] Transfer
   4 H+ + SufBCD with bound [2Fe-2S] cluster -> SufBCD scaffold complex + [2Fe-2S] iron-sulfur cluster  (cytoplasm)
   Genes: G_ADP17281__46__1 [ADP17281.1]
   MetaNetX MNXR104152

59. SUF Cysteine desulfuration
   L-Cysteine + SufSE sulfur acceptor complex -> SufSE with bound sulfur + L-Alanine  (cytoplasm)
   Genes: G_ADP15185__46__1 [ADP15185.1]
   MetaNetX MNXR104298

60. ISC [2Fe-2S] regeneration
   IscS with bound sulfur + [2Fe-1S] desulfurated iron-sulfur cluster + IscU scaffold protein -> IscU with bound [2Fe-2S] cluster + 4 H+ + IscS sulfur acceptor protein  (cytoplasm)
   Genes: G_ADP17283__46__1 [ADP17283.1] and G_ADP17282__46__1 [ADP17282.1]
   MetaNetX MNXR100766

61. ISC [2Fe-2S] Transfer
   IscU with bound [2Fe-2S] cluster + 4 H+ -> [2Fe-2S] iron-sulfur cluster + IscU scaffold protein  (cytoplasm)
   Genes: G_ADP17281__46__1 [ADP17281.1] and G_ADP17282__46__1 [ADP17282.1]
   MetaNetX MNXR100769

62. ISC [2Fe-2S] Synthesis
   2 IscS with bound sulfur + FADH2 + 2 Fe2+ + IscU scaffold protein -> IscU with bound [2Fe-2S] cluster + 6 H+ + 2 IscS sulfur acceptor protein + FAD  (cytoplasm)
   Genes: G_ADP17283__46__1 [ADP17283.1] and G_ADP17282__46__1 [ADP17282.1]
   MetaNetX MNXR100767

63. ISC [2Fe-2S] Synthesis II
   IscU with bound [2Fe-2S] cluster + 2 IscS with bound sulfur + FADH2 + 2 Fe2+ -> 6 H+ + IscU with two bound [2Fe-2S] clusters + 2 IscS sulfur acceptor protein + FAD  (cytoplasm)
   Genes: G_ADP17283__46__1 [ADP17283.1] and G_ADP17282__46__1 [ADP17282.1]
   MetaNetX MNXR100768

64. ISC [4Fe-4S] Reduction
   2 H+ + FADH2 + IscU with two bound [2Fe-2S] clusters -> IscU with bound [4Fe-4S] cluster + FAD  (cytoplasm)
   Genes: G_ADP17282__46__1 [ADP17282.1]
   MetaNetX MNXR100770

65. ISC [4Fe-4S] Transfer
   4 H+ + IscU with bound [4Fe-4S] cluster -> IscU scaffold protein + [4Fe-4S] iron-sulfur cluster  (cytoplasm)
   Genes: G_ADP17281__46__1 [ADP17281.1] and G_ADP17282__46__1 [ADP17282.1]
   MetaNetX MNXR100771

66. Lipoate synthase
   Octanoate (protein bound) + H+ + NAD+ + 2 S-Adenosyl-L-methionine + [4Fe-4S] iron-sulfur cluster -> 2 L-Methionine + 2 5'-Deoxyadenosine + 2 Fe2+ + Lipoate (protein bound) + [2Fe-2S] iron-sulfur cluster + NADH  (cytoplasm)
   Genes: G_ADP19556__46__1 [ADP19556.1]
   MetaNetX MNXR101090

67. 5'-deoxyadenosine nuclosidase
   5'-Deoxyadenosine + H2O -> 5'-deoxyribose + Adenine  (cytoplasm)
   Rhea 29862, 29860; MetaNetX MNXR95069

68. Ferrochelatase, EC 4.99.1.1
   Protoporphyrin + Fe2+ -> 2 H+ + Protoheme  (cytoplasm)
   Genes: G_ADP14509__46__1 [ADP14509.1]
   Rhea 22585, 22586; KEGG R00310; MetaNetX MNXR99471

69. Iron-sulfur cluster repair
   Fe2+ + [3Fe-4S] damaged iron-sulfur cluster -> [4Fe-4S] iron-sulfur cluster  (cytoplasm)
   MetaNetX MNXR99587

70. Iron-sulfur cluster damage (peroxide, spontaneous)
   2 H+ + Hydrogen peroxide + 2 [4Fe-4S] iron-sulfur cluster -> 2 Iron (Fe3+) + 2 H2O + 2 [3Fe-4S] damaged iron-sulfur cluster  (cytoplasm)
   Genes: none (spontaneous)
   MetaNetX MNXR99585

71. Fe(III) reduction
   FADH2 + 2 Iron (Fe3+) -> 2 H+ + 2 Fe2+ + FAD  (cytoplasm)
   Genes: G_ADP15476__46__1 [ADP15476.1]
   Rhea 30155, 30157; MetaNetX MNXR99524

72. Sirohydrochlorin ferrochelatase, EC 4.99.1.4
   Fe2+ + Sirohydrochlorin -> 3 H+ + Siroheme  (cytoplasm)
   Genes: G_ADP18443__46__1 [ADP18443.1]
   Rhea 24360, 24361; KEGG R02864; MetaNetX MNXR104375

73. Iron-sulfur cluster damage (nitrous oxide, spontaneous)
   2 H+ + 2 Nitric oxide + 2 [4Fe-4S] iron-sulfur cluster -> Nitrous oxide + 2 Iron (Fe3+) + H2O + 2 [3Fe-4S] damaged iron-sulfur cluster  (cytoplasm)
   Genes: none (spontaneous)
   MetaNetX MNXR99586

74. MoaD sulfuration (nadh, assumed)
   IscS with bound sulfur + MoaD Protein with bound AMP + NADH -> NAD+ + MoaD Protein with thiocarboxylate + AMP + IscS sulfur acceptor protein  (cytoplasm)
   Genes: G_ADP18482__46__1 [ADP18482.1] and G_ADP17283__46__1 [ADP17283.1]
   MetaNetX MNXR101682

75. Molybdopterin synthase
   Cyclic pyranopterin monophosphate + Copper + 2 MoaD Protein with thiocarboxylate -> 5 H+ + Molybdopterin + 2 MoaD Protein with carboxylate  (cytoplasm)
   Genes: G_ADP14284__46__1 [ADP14284.1]
   MetaNetX MNXR143253

76. Molybdopterin synthase sulfurylase
   H+ + ATP + MoaD Protein with carboxylate -> MoaD Protein with bound AMP + Diphosphate  (cytoplasm)
   Genes: G_ADP19360__46__1 [ADP19360.1]
   MetaNetX MNXR101736

77. Molybdopterin adenylyltransferase, EC 2.7.7.75
   H+ + Molybdopterin + ATP -> Adenylated molybdopterin + Diphosphate  (cytoplasm)
   Genes: G_ADP18403__46__1 [ADP18403.1]
   Rhea 31333, 31334; KEGG R09726; MetaNetX MNXR101730

78. Molybdenum cofactor synthase
   2 H+ + Adenylated molybdopterin + Molybdate -> Copper + H2O + AMP + Molybdenum cofactor  (cytoplasm)
   Genes: G_ADP18485__46__1 [ADP18485.1]
   MetaNetX MNXR138626

79. Bis-molybdenum cofactor synthase
   Adenylated molybdopterin + Molybdenum cofactor -> Bis-molybdenum cofactor + Copper + AMP  (cytoplasm)
   Genes: G_ADP18485__46__1 [ADP18485.1]
   MetaNetX MNXR138144

80. Molybdopterin guanine dinucleotide synthase
   H+ + GTP + Molybdenum cofactor -> Molybdopterin guanine dinucleotide + Diphosphate  (cytoplasm)
   MetaNetX MNXR138629

81. Molybdopterin cytidine dinucleotide synthase
   H+ + CTP + Molybdenum cofactor -> Diphosphate + Molybdopterin cytosine dinucleotide  (cytoplasm)
   MetaNetX MNXR138625

82. Tungsten pterin cofactor synthase
   2 H+ + Adenylated molybdopterin + Tungstate -> Tungsten binding cofactor + Copper + H2O + AMP  (cytoplasm)
   Genes: G_ADP18485__46__1 [ADP18485.1]
   MetaNetX MNXR138920

83. Tungsten bispterin cofactor synthase
   Tungsten binding cofactor + Adenylated molybdopterin -> Tungsten bispterin cofactor + Copper + AMP  (cytoplasm)
   Genes: G_ADP18485__46__1 [ADP18485.1]
   MetaNetX MNXR138151

84. Pyridoxine 5'-phosphate synthase
   NAD+ + O-Phospho-4-hydroxy-L-threonine + 1-deoxy-D-xylulose 5-phosphate -> H+ + Phosphate + Pyridoxine 5'-phosphate + 2 H2O + NADH + CO2  (cytoplasm)
   Genes: G_ADP15178__46__1 [ADP15178.1] and G_ADP17699__46__1 [ADP17699.1]
   MetaNetX MNXR102439

85. Pyridoxine 5-phosphate phosphatase, EC 3.1.3.74
   Pyridoxine 5'-phosphate + H2O -> Pyridoxine + Phosphate  (cytoplasm)
   Genes: G_ADP19451__46__1 [ADP19451.1]
   Rhea 25114, 25113; KEGG R01911; MetaNetX MNXR102440

86. Pyridoxine 5'-phosphate oxidase, EC 1.4.3.5
   O2 + Pyridoxine 5'-phosphate -> Pyridoxal 5'-phosphate + Hydrogen peroxide  (cytoplasm)
   Genes: G_ADP14274__46__1 [ADP14274.1]
   Rhea 15151, 15149; KEGG R00278; MetaNetX MNXR102438

87. Pyridoxine 5'-phosphate oxidase (anaerboic
   NAD+ + Pyridoxine 5'-phosphate -> Pyridoxal 5'-phosphate + H+ + NADH  (cytoplasm)
   MetaNetX MNXR102437